Atrazine degradation - Methylorubrum extorquens PA1
KEGG pathway mex00791
Organism: Methylorubrum extorquens PA1 (Prokaryotes > Bacteria > Alphaproteobacteria > Methylorubrum)
Projected from a reference pathway through KEGG orthologs, so not all of it need apply to this organism.
Class: Metabolism > Xenobiotics biodegradation and metabolism

## Reactions
Urea => CO2. Urea + H2O <=> CO2 + 2 Ammonia (R00131, EC 3.5.1.5). Catalysed by urease subunit alpha: Mext_1307, Mext_1197, Mext_3016; urease subunit beta: Mext_1308; urease subunit gamma: Mext_1309; urease subunit gamma/beta: Mext_1196, Mext_3019.
Urea => Urea-1-carboxylate. ATP + Urea + HCO3- <=> ADP + Orthophosphate + Urea-1-carboxylate (R00774, EC 6.3.4.6). Catalysed by urea/guanidine carboxylase: Mext_3722.
Urea-1-carboxylate => CO2. Urea-1-carboxylate + H2O <=> 2 CO2 + 2 Ammonia (R00005, EC 3.5.1.54). Catalysed by allophanate hydrolase: Mext_3721.
Urea => HCO3-. Urea + 2 H2O <=> HCO3- + 2 Ammonia (R13420, EC 3.5.1.5). Catalysed by urease subunit alpha: Mext_1307, Mext_1197, Mext_3016; urease subunit beta: Mext_1308; urease subunit gamma: Mext_1309; urease subunit gamma/beta: Mext_1196, Mext_3019.
1-Carboxybiuret => Urea-1,3-dicarboxylate. 1-Carboxybiuret + H2O <=> Urea-1,3-dicarboxylate + Ammonia (R12333, EC 3.5.1.131). Catalysed by 1-carboxybiuret hydrolase: Mext_1693.
Biuret => Urea-1-carboxylate. Biuret + H2O <=> Urea-1-carboxylate + Ammonia (R05563, EC 3.5.1.84). Catalysed by biuret amidohydrolase: Mext_1705.
ATP + Guanidine + HCO3- <=> ADP + Orthophosphate + Carboxyguanidine (R13626, EC 6.3.4.26). Catalysed by urea/guanidine carboxylase: Mext_3722.
